# Metabolic pathways - Lacticaseibacillus paracasei subsp. paracasei (part 2 of 4)
KEGG pathway lpap01100
Organism: Lacticaseibacillus paracasei subsp. paracasei (Prokaryotes > Bacteria > Bacilli > Lacticaseibacillus)
Genes are placed on KEGG's reference pathway by orthology. The organism may not use every step.

## dTDP-L-Rha biosynthesis, Glc-1P => dTDP-L-Rha (module M00793, complete in this genome)
(2) dTDP-glucose <=> dTDP-4-oxo-6-deoxy-D-glucose. dTDP-glucose <=> dTDP-4-oxo-6-deoxy-D-glucose + H2O (R06513, EC 4.2.1.46). Catalysed by dTDP-glucose 4,6-dehydratase: LBPC_2379.
(3) dTDP-4-oxo-6-deoxy-D-glucose <=> dTDP-4-dehydro-beta-L-rhamnose (R06514, EC 5.1.3.13). Catalysed by dTDP-4-dehydrorhamnose 3,5-epimerase: LBPC_2380.
(4) dTDP-4-dehydro-beta-L-rhamnose <=> dTDP-L-rhamnose. dTDP-L-rhamnose + NADP+ <=> dTDP-4-dehydro-beta-L-rhamnose + NADPH + H+ (R02777, EC 1.1.1.133). Catalysed by dTDP-4-dehydrorhamnose reductase: LBPC_2378.

## Glycogen biosynthesis, glucose-1P => glycogen/starch (module M00854, complete in this genome)
(1) D-Glucose 1-phosphate <=> UDP-glucose. UTP + D-Glucose 1-phosphate <=> Diphosphate + UDP-glucose (R00289, EC 2.7.7.9). Catalysed by UTP--glucose-1-phosphate uridylyltransferase: LBPC_1027.
(2) UDP-glucose <=> Amylose. Reaction R00292. No gene is listed for this step.
(3) From the substrate of step 1: D-Glucose 1-phosphate <=> ADP-glucose. ATP + D-Glucose 1-phosphate <=> Diphosphate + ADP-glucose (R00948, EC 2.7.7.27). Catalysed by glucose-1-phosphate adenylyltransferase: LBPC_1977, LBPC_1978.
(4) ADP-glucose <=> Amylose. ADP-glucose + Amylose <=> ADP + Amylose (R02421, EC 2.4.1.21). Catalysed by starch synthase: LBPC_1976.
(5) Amylose <=> Starch (R02110, EC 2.4.1.18). Catalysed by 1,4-alpha-glucan branching enzyme: LBPC_1979.

## Thiamine salvage pathway, HMP/HET => TMP (module M00899, complete in this genome)
(1) 5-(2-Hydroxyethyl)-4-methylthiazole <=> 4-Methyl-5-(2-phosphooxyethyl)thiazole. ATP + 5-(2-Hydroxyethyl)-4-methylthiazole <=> ADP + 4-Methyl-5-(2-phosphooxyethyl)thiazole (R04448, EC 2.7.1.50). Catalysed by hydroxyethylthiazole kinase: LBPC_0303.
(2) New starting compound: 4-Amino-5-hydroxymethyl-2-methylpyrimidine <=> 4-Amino-2-methyl-5-(phosphooxymethyl)pyrimidine. ATP + 4-Amino-5-hydroxymethyl-2-methylpyrimidine <=> ADP + 4-Amino-2-methyl-5-(phosphooxymethyl)pyrimidine (R03471, EC 2.7.1.49). Catalysed by hydroxymethylpyrimidine/phosphomethylpyrimidine kinase: LBPC_0305, LBPC_0614.
(3) 4-Amino-2-methyl-5-(phosphooxymethyl)pyrimidine <=> 4-Amino-5-hydroxymethyl-2-methylpyrimidine diphosphate. ATP + 4-Amino-2-methyl-5-(phosphooxymethyl)pyrimidine <=> ADP + 4-Amino-5-hydroxymethyl-2-methylpyrimidine diphosphate (R04509, EC 2.7.4.7). Catalysed by hydroxymethylpyrimidine/phosphomethylpyrimidine kinase: LBPC_0305, LBPC_0614.
(4) 4-Amino-5-hydroxymethyl-2-methylpyrimidine diphosphate + 4-Methyl-5-(2-phosphooxyethyl)thiazole <=> Thiamin monophosphate. 4-Amino-5-hydroxymethyl-2-methylpyrimidine diphosphate + 4-Methyl-5-(2-phosphooxyethyl)thiazole <=> Diphosphate + Thiamin monophosphate (R03223, EC 2.5.1.3). Catalysed by thiamine-phosphate pyrophosphorylase: LBPC_0304.

## C10-C20 isoprenoid biosynthesis, bacteria (module M00364, complete in this genome)
(1) Dimethylallyl diphosphate + Isopentenyl diphosphate <=> Geranyl diphosphate. Dimethylallyl diphosphate + Isopentenyl diphosphate <=> Diphosphate + Geranyl diphosphate (R01658, EC 2.5.1.1). Catalysed by geranylgeranyl diphosphate synthase, type II: LBPC_1559.
(2) Geranyl diphosphate + Isopentenyl diphosphate <=> trans,trans-Farnesyl diphosphate. Geranyl diphosphate + Isopentenyl diphosphate <=> Diphosphate + trans,trans-Farnesyl diphosphate (R02003, EC 2.5.1.10). Catalysed by geranylgeranyl diphosphate synthase, type II: LBPC_1559.
(3) trans,trans-Farnesyl diphosphate + Isopentenyl diphosphate <=> Geranylgeranyl diphosphate. trans,trans-Farnesyl diphosphate + Isopentenyl diphosphate <=> Diphosphate + Geranylgeranyl diphosphate (R02061, EC 2.5.1.29). Catalysed by geranylgeranyl diphosphate synthase, type II: LBPC_1559.

## Proline biosynthesis, glutamate => proline (module M00015, complete in this genome)
(1) L-Glutamate <=> L-Glutamyl 5-phosphate. ATP + L-Glutamate <=> ADP + L-Glutamyl 5-phosphate (R00239, EC 2.7.2.11). Catalysed by glutamate 5-kinase: LBPC_2276.
(2) L-Glutamyl 5-phosphate <=> L-Glutamate 5-semialdehyde. L-Glutamate 5-semialdehyde + Orthophosphate + NADP+ <=> L-Glutamyl 5-phosphate + NADPH + H+ (R03313, EC 1.2.1.41). Catalysed by glutamate-5-semialdehyde dehydrogenase: LBPC_2275.
(3) L-Glutamate 5-semialdehyde <=> (S)-1-Pyrroline-5-carboxylate. L-Glutamate 5-semialdehyde <=> (S)-1-Pyrroline-5-carboxylate + H2O (R03314). Non-enzymatic.
(4) (S)-1-Pyrroline-5-carboxylate <=> L-Proline. L-Proline + NADP+ <=> (S)-1-Pyrroline-5-carboxylate + NADPH + H+ (R01251, EC 1.5.1.2). Catalysed by pyrroline-5-carboxylate reductase: LBPC_1724.

## Cysteine biosynthesis, serine => cysteine (module M00021, complete in this genome)
(1) L-Serine <=> O-Acetyl-L-serine. L-Serine + Acetyl-CoA <=> O-Acetyl-L-serine + CoA (R00586, EC 2.3.1.30). Catalysed by serine O-acetyltransferase: LBPC_0445.
(2) O-Acetyl-L-serine + Hydrogen sulfide <=> L-Cysteine. O-Acetyl-L-serine + Hydrogen sulfide <=> L-Cysteine + Acetate (R00897, EC 2.5.1.47). Catalysed by cysteine synthase: LBPC_0446.

## Phosphate acetyltransferase-acetate kinase pathway, acetyl-CoA => acetate (module M00579, complete in this genome)
(1) Acetyl-CoA <=> Acetyl phosphate. Acetyl-CoA + Orthophosphate <=> CoA + Acetyl phosphate (R00230, EC 2.3.1.8). Catalysed by phosphate acetyltransferase: LBPC_0935.
(2) Acetyl phosphate <=> Acetate. ATP + Acetate <=> ADP + Acetyl phosphate (R00315, EC 2.7.2.1). Catalysed by acetate kinase: LBPC_0153, LBPC_2105.

## Pentose phosphate pathway (Pentose phosphate cycle) (module M00004, partly present)
(1) beta-D-Glucose 6-phosphate <=> D-Glucono-1,5-lactone 6-phosphate. Reaction R02736 (LBPC_0703), as in step 1 of module M00006. Alternatively: Reaction R10907 (LBPC_0703), as in step 1 of module M00006.
(2) D-Glucono-1,5-lactone 6-phosphate <=> 6-Phospho-D-gluconate. Reaction R02035 (LBPC_0848), as in step 2 of module M00006.
(3) 6-Phospho-D-gluconate <=> D-Ribulose 5-phosphate. Reaction R01528 (LBPC_0229, LBPC_1602), as in step 3 of module M00006. Alternatively: Reaction R10221 (LBPC_0229, LBPC_1602), as in step 3 of module M00006.
(4) D-Ribulose 5-phosphate <=> D-Xylulose 5-phosphate (R01529, EC 5.1.3.1). Catalysed by ribulose-phosphate 3-epimerase: LBPC_1544.
(5) From the product of step 3: D-Ribulose 5-phosphate <=> D-Ribose 5-phosphate. D-Ribose 5-phosphate <=> D-Ribulose 5-phosphate (R01056, EC 5.3.1.6). Catalysed by ribose 5-phosphate isomerase A: LBPC_2245, LBPC_2649, LBPC_2692.
(6) D-Ribose 5-phosphate + D-Xylulose 5-phosphate <=> Sedoheptulose 7-phosphate + D-Glyceraldehyde 3-phosphate. Reaction R01641. No gene is listed for this step.
(7) Sedoheptulose 7-phosphate + D-Glyceraldehyde 3-phosphate <=> D-Erythrose 4-phosphate + D-Fructose 6-phosphate. Reaction R08575. No gene is listed for this step.
(8) D-Erythrose 4-phosphate + D-Xylulose 5-phosphate <=> D-Fructose 6-phosphate + D-Glyceraldehyde 3-phosphate. Reaction R01067. No gene is listed for this step.
(9) D-Fructose 6-phosphate <=> alpha-D-Glucose 6-phosphate. Reaction R13199 (LBPC_1053), as in step 2 of module M00001.
(10) alpha-D-Glucose 6-phosphate <=> beta-D-Glucose 6-phosphate (R02739, EC 5.3.1.9). Catalysed by glucose-6-phosphate isomerase: LBPC_1053.

## De novo pyrimidine biosynthesis, glutamine (+ PRPP) => UMP (module M00051, partly present)
(1) L-Glutamine <=> Carbamoyl phosphate. 2 ATP + L-Glutamine + HCO3- + H2O <=> 2 ADP + Orthophosphate + L-Glutamate + Carbamoyl phosphate (R00575, EC 6.3.5.5). Catalysed by carbamoyl-phosphate synthase large subunit: LBPC_1375; carbamoyl-phosphate synthase small subunit: LBPC_1376.
(2) Carbamoyl phosphate <=> N-Carbamoyl-L-aspartate. Carbamoyl phosphate + L-Aspartate <=> Orthophosphate + N-Carbamoyl-L-aspartate (R01397, EC 2.1.3.2). Catalysed by aspartate carbamoyltransferase catalytic subunit: LBPC_1378.
(3) N-Carbamoyl-L-aspartate <=> (S)-Dihydroorotate. (S)-Dihydroorotate + H2O <=> N-Carbamoyl-L-aspartate (R01993, EC 3.5.2.3). Catalysed by dihydroorotase: LBPC_1377.
(4) (S)-Dihydroorotate <=> Orotate. (S)-Dihydroorotate + Fumarate <=> Orotate + Succinate (R01867, EC 1.3.98.1). Catalysed by dihydroorotate dehydrogenase (fumarate): LBPC_1652. Alternatively: (S)-Dihydroorotate + NAD+ <=> Orotate + H+ + NADH (R01869, EC 1.3.1.14). Catalysed by dihydroorotate dehydrogenase (NAD+) catalytic subunit: LBPC_1374.
(5) Orotate + 5-Phospho-alpha-D-ribose 1-diphosphate <=> Orotidine 5'-phosphate. Orotidine 5'-phosphate + Diphosphate <=> Orotate + 5-Phospho-alpha-D-ribose 1-diphosphate (R01870, EC 2.4.2.10). Catalysed by orotate phosphoribosyltransferase: LBPC_1372.
(6) Orotidine 5'-phosphate <=> UMP. Orotidine 5'-phosphate <=> UMP + CO2 (R00965, EC 4.1.1.23). Catalysed by orotidine-5'-phosphate decarboxylase: LBPC_1373.

## Methionine biosynthesis, aspartate => homoserine => methionine (module M00017, partly present)
(1) L-Aspartate <=> 4-Phospho-L-aspartate. Reaction R00480 (LBPC_0085, LBPC_2088), as in step 1 of module M00525.
(2) 4-Phospho-L-aspartate <=> L-Aspartate 4-semialdehyde. Reaction R02291 (LBPC_0087), as in step 2 of module M00525.
(3) L-Aspartate 4-semialdehyde <=> L-Homoserine. Reaction R01773 (LBPC_2087), as in step 3 of module M00018. Alternatively: Reaction R01775 (LBPC_2087), as in step 3 of module M00018.
(4) L-Homoserine <=> O-Succinyl-L-homoserine. Reaction R01777. No gene is listed for this step.
(5) O-Succinyl-L-homoserine <=> L-Cystathionine. Reaction R03260. No gene is listed for this step.
(6) From the product of step 3: L-Homoserine <=> O-Phospho-L-homoserine. Reaction R01771 (LBPC_2085), as in step 4 of module M00018.
(7) O-Phospho-L-homoserine <=> L-Cystathionine. Reaction R13363. No gene is listed for this step.
(8) L-Cystathionine <=> L-Homocysteine. L-Cystathionine + H2O <=> L-Homocysteine + Ammonia + Pyruvate (R01286, EC 4.4.1.13). Catalysed by cysteine-S-conjugate beta-lyase: LBPC_0517; cysteine-S-conjugate beta-lyase: LBPC_0288, LBPC_0834.
(9) L-Homocysteine <=> L-Methionine. 5-Methyltetrahydropteroyltri-L-glutamate + L-Homocysteine <=> Tetrahydropteroyltri-L-glutamate + L-Methionine (R04405, EC 2.1.1.14). Catalysed by 5-methyltetrahydropteroyltriglutamate--homocysteine methyltransferase: LBPC_0539.

## C5 isoprenoid biosynthesis, mevalonate pathway (module M00095, partly present)
(1) Acetyl-CoA <=> Acetoacetyl-CoA. 2 Acetyl-CoA <=> CoA + Acetoacetyl-CoA (R00238, EC 2.3.1.9). Catalysed by acetyl-CoA C-acetyltransferase: LBPC_1703.
(2) Acetoacetyl-CoA + Acetyl-CoA <=> (S)-3-Hydroxy-3-methylglutaryl-CoA. (S)-3-Hydroxy-3-methylglutaryl-CoA + CoA <=> Acetyl-CoA + H2O + Acetoacetyl-CoA (R01978, EC 2.3.3.10). Catalysed by hydroxymethylglutaryl-CoA synthase: LBPC_1701.
(3) (S)-3-Hydroxy-3-methylglutaryl-CoA <=> (R)-Mevalonate. Reaction R02082. No gene is listed for this step.
(4) (R)-Mevalonate <=> (R)-5-Phosphomevalonate. ATP + (R)-Mevalonate <=> ADP + (R)-5-Phosphomevalonate (R02245, EC 2.7.1.36). Catalysed by mevalonate kinase: LBPC_1413.
(5) (R)-5-Phosphomevalonate <=> (R)-5-Diphosphomevalonate. ATP + (R)-5-Phosphomevalonate <=> ADP + (R)-5-Diphosphomevalonate (R03245, EC 2.7.4.2). Catalysed by phosphomevalonate kinase: LBPC_1026.
(6) (R)-5-Diphosphomevalonate <=> Isopentenyl diphosphate. ATP + (R)-5-Diphosphomevalonate <=> ADP + Orthophosphate + Isopentenyl diphosphate + CO2 (R01121, EC 4.1.1.33). Catalysed by diphosphomevalonate decarboxylase: LBPC_1414.
(7) Isopentenyl diphosphate <=> Dimethylallyl diphosphate (R01123, EC 5.3.3.2). Catalysed by isopentenyl-diphosphate Delta-isomerase: LBPC_1415.

## Pimeloyl-ACP biosynthesis, BioC-BioH pathway, malonyl-ACP => pimeloyl-ACP (module M00572, partly present)
(1) Malonyl-[acyl-carrier protein] <=> Malonyl-[acp] methyl ester. Reaction R09543. No gene is listed for this step.
(2) Malonyl-[acp] methyl ester <=> 3-Ketoglutaryl-[acp] methyl ester. Malonyl-[acp] methyl ester + Malonyl-[acyl-carrier protein] <=> 3-Ketoglutaryl-[acp] methyl ester + CO2 + Acyl-carrier protein (R10115, EC 2.3.1.179). Catalysed by 3-oxoacyl-[acyl-carrier-protein] synthase II: LBPC_2049.
(3) 3-Ketoglutaryl-[acp] methyl ester <=> 3-Hydroxyglutaryl-[acp] methyl ester. 3-Ketoglutaryl-[acp] methyl ester + NADPH + H+ <=> 3-Hydroxyglutaryl-[acp] methyl ester + NADP+ (R10116, EC 1.1.1.100). Catalysed by 3-oxoacyl-[acyl-carrier protein] reductase: LBPC_0859, LBPC_2001, LBPC_2050.
(4) 3-Hydroxyglutaryl-[acp] methyl ester <=> Enoylglutaryl-[acp] methyl ester. 3-Hydroxyglutaryl-[acp] methyl ester <=> Enoylglutaryl-[acp] methyl ester + H2O (R10117, EC 4.2.1.59). Catalysed by 3-hydroxyacyl-[acyl-carrier-protein] dehydratase: LBPC_2047, LBPC_2056.
(5) Enoylglutaryl-[acp] methyl ester <=> Glutaryl-[acp] methyl ester. Reaction R10118. No gene is listed for this step.
(6) Glutaryl-[acp] methyl ester <=> 3-Ketopimeloyl-[acp] methyl ester. Glutaryl-[acp] methyl ester + Malonyl-[acyl-carrier protein] <=> 3-Ketopimeloyl-[acp] methyl ester + CO2 + Acyl-carrier protein (R10119, EC 2.3.1.179). Catalysed by 3-oxoacyl-[acyl-carrier-protein] synthase II: LBPC_2049.
(7) 3-Ketopimeloyl-[acp] methyl ester <=> 3-Hydroxypimeloyl-[acp] methyl ester. 3-Ketopimeloyl-[acp] methyl ester + NADPH + H+ <=> 3-Hydroxypimeloyl-[acp] methyl ester + NADP+ (R10120, EC 1.1.1.100). Catalysed by 3-oxoacyl-[acyl-carrier protein] reductase: LBPC_0859, LBPC_2001, LBPC_2050.
(8) 3-Hydroxypimeloyl-[acp] methyl ester <=> Enoylpimeloyl-[acp] methyl ester. 3-Hydroxypimeloyl-[acp] methyl ester <=> Enoylpimeloyl-[acp] methyl ester + H2O (R10121, EC 4.2.1.59). Catalysed by 3-hydroxyacyl-[acyl-carrier-protein] dehydratase: LBPC_2047, LBPC_2056.
(9) Enoylpimeloyl-[acp] methyl ester <=> Pimeloyl-[acyl-carrier protein] methyl ester. Reaction R10122. No gene is listed for this step.
(10) Pimeloyl-[acyl-carrier protein] methyl ester <=> Pimeloyl-[acyl-carrier protein]. Reaction R09725. No gene is listed for this step.

## Tryptophan biosynthesis, chorismate => tryptophan (module M00023, partly present)
(1) Chorismate <=> Anthranilate. Reaction R00985 or R00986. No gene is listed for this step.
(2) Anthranilate <=> N-(5-Phospho-D-ribosyl)anthranilate. N-(5-Phospho-D-ribosyl)anthranilate + Diphosphate <=> Anthranilate + 5-Phospho-alpha-D-ribose 1-diphosphate (R01073, EC 2.4.2.18). Catalysed by anthranilate phosphoribosyltransferase: LBPC_0064.
(3) N-(5-Phospho-D-ribosyl)anthranilate <=> 1-(2-Carboxyphenylamino)-1-deoxy-D-ribulose 5-phosphate (R03509, EC 5.3.1.24). Catalysed by phosphoribosylanthranilate isomerase: LBPC_0060.
(4) 1-(2-Carboxyphenylamino)-1-deoxy-D-ribulose 5-phosphate <=> Indoleglycerol phosphate. 1-(2-Carboxyphenylamino)-1-deoxy-D-ribulose 5-phosphate <=> Indoleglycerol phosphate + CO2 + H2O (R03508, EC 4.1.1.48). Catalysed by indole-3-glycerol phosphate synthase: LBPC_0061.
(5) Indoleglycerol phosphate <=> L-Tryptophan. L-Serine + Indoleglycerol phosphate <=> L-Tryptophan + D-Glyceraldehyde 3-phosphate + H2O (R02722, EC 4.2.1.20). Catalysed by tryptophan synthase alpha chain: LBPC_0058; tryptophan synthase beta chain: LBPC_0059.

## Semi-phosphorylative Entner-Doudoroff pathway, gluconate => glycerate-3P (module M00308, partly present)
(1) D-Gluconic acid <=> 2-Dehydro-3-deoxy-D-gluconate. Reaction R01538. No gene is listed for this step.
(2) 2-Dehydro-3-deoxy-D-gluconate <=> 2-Dehydro-3-deoxy-6-phospho-D-gluconate. ATP + 2-Dehydro-3-deoxy-D-gluconate <=> ADP + 2-Dehydro-3-deoxy-6-phospho-D-gluconate (R01541, EC 2.7.1.45). Catalysed by 2-dehydro-3-deoxygluconokinase: LBPC_2647.
(3) 2-Dehydro-3-deoxy-6-phospho-D-gluconate <=> D-Glyceraldehyde 3-phosphate + Pyruvate (R05605, EC 4.1.2.14). Catalysed by 2-dehydro-3-deoxyphosphogluconate aldolase / (4S)-4-hydroxy-2-oxoglutarate aldolase: LBPC_2610, LBPC_2646.
(4) D-Glyceraldehyde 3-phosphate <=> 3-Phospho-D-glyceroyl phosphate. Reaction R01061 (LBPC_0906), as in step 6 of module M00001.
(5) 3-Phospho-D-glyceroyl phosphate <=> 3-Phospho-D-glycerate. Reaction R01512 (LBPC_0907), as in step 7 of module M00001.

## Ornithine-ammonia cycle (module M00978, partly present)
(1) Ammonia <=> L-Glutamine. ATP + L-Glutamate + Ammonia <=> ADP + Orthophosphate + L-Glutamine (R00253, EC 6.3.1.2). Catalysed by glutamine synthetase: LBPC_0405, LBPC_1574.
(2) L-Glutamine <=> Carbamoyl phosphate. Reaction R00575 (LBPC_1375, LBPC_1376), as in step 1 of module M00051.
(3) Carbamoyl phosphate <=> L-Citrulline. Reaction R01398. No gene is listed for this step.
(4) L-Citrulline <=> N-(L-Arginino)succinate. ATP + L-Citrulline + L-Aspartate <=> AMP + Diphosphate + N-(L-Arginino)succinate (R01954, EC 6.3.4.5). Catalysed by argininosuccinate synthase: LBPC_2757.
(5) N-(L-Arginino)succinate <=> L-Arginine. N-(L-Arginino)succinate <=> Fumarate + L-Arginine (R01086, EC 4.3.2.1). Catalysed by argininosuccinate lyase: LBPC_2758.
(6) L-Arginine <=> CO2 + Ammonia. Reaction R13308. No gene is listed for this step.

## Cysteine biosynthesis, methionine => cysteine (module M00609, partly present)
(1) L-Methionine <=> S-Adenosyl-L-methionine. Orthophosphate + Diphosphate + S-Adenosyl-L-methionine <=> ATP + L-Methionine + H2O (R00177, EC 2.5.1.6). Catalysed by S-adenosylmethionine synthetase: LBPC_0819.
(2) S-Adenosyl-L-methionine <=> S-Adenosyl-L-homocysteine. Reaction R10404. No gene is listed for this step.
(3) S-Adenosyl-L-homocysteine <=> S-Ribosyl-L-homocysteine. S-Adenosyl-L-homocysteine + H2O <=> S-Ribosyl-L-homocysteine + Adenine (R00194, EC 3.2.2.9). Catalysed by adenosylhomocysteine nucleosidase: LBPC_1220.
(4) S-Ribosyl-L-homocysteine <=> L-Homocysteine. S-Ribosyl-L-homocysteine <=> (S)-4,5-Dihydroxypentane-2,3-dione + L-Homocysteine (R01291, EC 4.4.1.21). Catalysed by S-ribosylhomocysteine lyase: LBPC_0694.
(5) L-Homocysteine <=> L-Cystathionine. Reaction R10305. No gene is listed for this step.
(6) L-Cystathionine <=> L-Cysteine. Reaction R01001. No gene is listed for this step.

## Glutathione biosynthesis, glutamate => glutathione (module M00118, partly present)
(1) L-Glutamate <=> gamma-L-Glutamyl-L-cysteine. ATP + L-Glutamate + L-Cysteine <=> ADP + Orthophosphate + gamma-L-Glutamyl-L-cysteine (R00894, EC 6.3.2.2). Catalysed by glutamate---cysteine ligase: LBPC_1120.
(2) gamma-L-Glutamyl-L-cysteine <=> Glutathione. ATP + gamma-L-Glutamyl-L-cysteine + Glycine <=> ADP + Orthophosphate + Glutathione (R00497, EC 6.3.2.3). Catalysed by glutamate---cysteine ligase / glutathione synthase: LBPC_1120.

## Glycogen degradation, glycogen => glucose-6P (module M00855, partly present)
(1) Starch <=> D-Glucose 1-phosphate. Starch + Orthophosphate <=> Amylose + D-Glucose 1-phosphate (R02111, EC 2.4.1.1). Catalysed by glycogen phosphorylase: LBPC_1975.
(2) D-Glucose 1-phosphate <=> D-Glucose 6-phosphate (R08639, EC 5.4.2.2). Catalysed by phosphoglucomutase: LBPC_0889.

## Guanine ribonucleotide degradation, GMP => Urate (module M00959, partly present)
(1) GMP <=> Guanosine. Reaction R01227. No gene is listed for this step.
(2) Guanosine <=> Guanine. Guanosine + Orthophosphate <=> Guanine + alpha-D-Ribose 1-phosphate (R02147, EC 2.4.2.1). Catalysed by purine-nucleoside phosphorylase: LBPC_0263.
(3) Guanine <=> Xanthine. Guanine + H2O <=> Xanthine + Ammonia (R01676, EC 3.5.4.3). Catalysed by guanine deaminase: LBPC_1062.
(4) Xanthine <=> Urate. Reaction R02103 or R02107. No gene is listed for this step.

## Further reactions
* 3-Oxohexanoyl-CoA <=> Butanoyl-CoA + Acetyl-CoA. Acetyl-CoA + Butanoyl-CoA <=> CoA + 3-Oxohexanoyl-CoA (R01177, EC 2.3.1.9). Catalysed by acetyl-CoA C-acetyltransferase: LBPC_1703.
* Propenoyl-CoA <=> Propanoyl-CoA. Propanoyl-CoA + NADP+ <=> Propenoyl-CoA + NADPH + H+ (R00919, EC 1.3.1.-). Catalysed by acrylyl-CoA reductase (NADPH): LBPC_0623.
* Fumarate <=> (S)-Malate. (S)-Malate <=> Fumarate + H2O (R01082, EC 4.2.1.2). Catalysed by fumarate hydratase, class II: LBPC_2321.
* Catechol <=> 2-Hydroxymuconate semialdehyde. Catechol + Oxygen <=> 2-Hydroxymuconate semialdehyde (R00816, EC 1.13.11.2). Catalysed by catechol 2,3-dioxygenase: LBPC_1075.
* 2-Hydroxymuconate <=> gamma-Oxalocrotonate (R03966, EC 5.3.2.6). Catalysed by 4-oxalocrotonate tautomerase: LBPC_1420.
* Acetaldehyde <=> Acetyl-CoA. Acetaldehyde + CoA + NAD+ <=> Acetyl-CoA + NADH + H+ (R00228, EC 1.2.1.10). Catalysed by acetaldehyde dehydrogenase / alcohol dehydrogenase: LBPC_0701.
* 4-Methylcatechol <=> 2-Hydroxy-5-methyl-cis,cis-muconic semialdehyde. 4-Methylcatechol + Oxygen <=> 2-Hydroxy-5-methyl-cis,cis-muconic semialdehyde (R05295, EC 1.13.11.2). Catalysed by catechol 2,3-dioxygenase: LBPC_1075.
* 2-Hydroxy-5-methyl-cis,cis-muconate <=> 2-Oxo-5-methyl-cis-muconate (R05389, EC 5.3.2.6). Catalysed by 4-oxalocrotonate tautomerase: LBPC_1420.
* Pyruvate <=> Phosphoenolpyruvate. ATP + Pyruvate + Orthophosphate <=> AMP + Phosphoenolpyruvate + Diphosphate (R00206, EC 2.7.9.1). Catalysed by pyruvate, orthophosphate dikinase: LBPC_2264.
* Pyruvate <=> Oxaloacetate. ATP + Pyruvate + HCO3- <=> ADP + Orthophosphate + Oxaloacetate (R00344, EC 6.4.1.1). Catalysed by pyruvate carboxylase: LBPC_1247.
* 2-Oxoglutarate <=> L-Glutamate. L-Glutamate + NADP+ + H2O <=> 2-Oxoglutarate + Ammonia + NADPH + H+ (R00248, EC 1.4.1.13, 1.4.1.4). Catalysed by glutamate dehydrogenase (NADP+): LBPC_0549; glutamate synthase (NADPH) large chain: LBPC_2507; glutamate synthase (NADPH) small chain: LBPC_2506.
* D-Erythrose 4-phosphate + Glycerone phosphate <=> Sedoheptulose 1,7-bisphosphate. Sedoheptulose 1,7-bisphosphate <=> Glycerone phosphate + D-Erythrose 4-phosphate (R01829, EC 4.1.2.13). Catalysed by fructose-bisphosphate aldolase, class II: LBPC_0329, LBPC_0398.
* Dihydropteroate <=> Dihydrofolate. ATP + Dihydropteroate + L-Glutamate <=> ADP + Orthophosphate + Dihydrofolate (R02237, EC 6.3.2.12, 6.3.2.17). Catalysed by dihydrofolate synthase / folylpolyglutamate synthase: LBPC_1184.
* Dihydrofolate <=> Tetrahydrofolate. Tetrahydrofolate + NAD+ <=> Dihydrofolate + NADH + H+ (R00936, EC 1.5.1.3). Catalysed by dihydrofolate reductase: LBPC_1310.
* Dihydrofolate <=> Tetrahydrofolate. Tetrahydrofolate + NADP+ <=> Dihydrofolate + NADPH + H+ (R00939, EC 1.5.1.3). Catalysed by dihydrofolate reductase: LBPC_1310.
* 5'-Methylthioadenosine <=> 5-Methylthio-D-ribose. 5'-Methylthioadenosine + H2O <=> Adenine + 5-Methylthio-D-ribose (R01401, EC 3.2.2.9). Catalysed by adenosylhomocysteine nucleosidase: LBPC_1220.
* Pyruvate <=> (S)-2-Acetolactate. (S)-2-Acetolactate + CO2 <=> 2 Pyruvate (R00226, EC 2.2.1.6). Catalysed by acetolactate synthase I/II/III large subunit: LBPC_1800.
* 3-Methyl-2-oxobutanoic acid <=> L-Valine. L-Valine + 2-Oxoglutarate <=> 3-Methyl-2-oxobutanoic acid + L-Glutamate (R01214, EC 2.6.1.42). Catalysed by branched-chain amino acid aminotransferase: LBPC_1980.
* 2-Oxobutanoate <=> (S)-2-Aceto-2-hydroxybutanoate. Pyruvate + 2-Oxobutanoate <=> (S)-2-Aceto-2-hydroxybutanoate + CO2 (R08648, EC 2.2.1.6). Catalysed by acetolactate synthase I/II/III large subunit: LBPC_1800.
* (S)-3-Methyl-2-oxopentanoic acid <=> L-Isoleucine. L-Isoleucine + 2-Oxoglutarate <=> (S)-3-Methyl-2-oxopentanoic acid + L-Glutamate (R02199, EC 2.6.1.42). Catalysed by branched-chain amino acid aminotransferase: LBPC_1980.
* 5-Oxopentanoate <=> Glutarate. 5-Oxopentanoate + NAD+ + H2O <=> Glutarate + NADH + H+ (R02401, EC 1.2.1.20). Catalysed by succinate-semialdehyde dehydrogenase / glutarate-semialdehyde dehydrogenase: LBPC_2209.
* Isochorismate <=> 2-Succinyl-5-enolpyruvyl-6-hydroxy-3-cyclohexene-1-carboxylate. Isochorismate + 2-Oxoglutarate <=> 2-Succinyl-5-enolpyruvyl-6-hydroxy-3-cyclohexene-1-carboxylate + CO2 (R08165, EC 2.2.1.9). Catalysed by 2-succinyl-5-enolpyruvyl-6-hydroxy-3-cyclohexene-1-carboxylate synthase: LBPC_2383.
* L-2-Aminoadipate <=> 2-Oxoadipate. L-2-Aminoadipate + 2-Oxoglutarate <=> 2-Oxoadipate + L-Glutamate (R01939, EC 2.6.1.39). Catalysed by 2-aminoadipate transaminase: LBPC_2593.
* Hydroxypyruvate <=> D-Glycerate. D-Glycerate + NAD+ <=> Hydroxypyruvate + NADH + H+ (R01388, EC 1.1.1.29). Catalysed by glycerate dehydrogenase: LBPC_0490.
* L-Glutamate <=> L-Glutamyl-tRNA(Glu). tRNA(Glu) + L-Glutamate + ATP <=> L-Glutamyl-tRNA(Glu) + Diphosphate + AMP (R05578, EC 6.1.1.24). Catalysed by nondiscriminating glutamyl-tRNA synthetase: LBPC_2243.
* Coproporphyrinogen III <=> Protoporphyrinogen IX. Coproporphyrinogen III + 2 S-Adenosyl-L-methionine <=> Protoporphyrinogen IX + 2 CO2 + 2 L-Methionine + 2 5'-Deoxyadenosine (R06895, EC 1.3.98.3). Catalysed by oxygen-independent coproporphyrinogen III oxidase: LBPC_1490.
* Protoporphyrin <=> Heme. Protoporphyrin + Fe2+ <=> Heme + 2 H+ (R00310, EC 4.98.1.1). Catalysed by protoporphyrin/coproporphyrin ferrochelatase: LBPC_1927.
* 2-Phosphoglycolate <=> Glycolate. 2-Phosphoglycolate + H2O <=> Glycolate + Orthophosphate (R01334, EC 3.1.3.18). Catalysed by phosphoglycolate phosphatase: LBPC_0683.
* Glycolate + Oxygen <=> Glyoxylate + Hydrogen peroxide (R00475, EC 1.1.3.15). Catalysed by glycolate dehydrogenase FAD-linked subunit: LBPC_2240.
* Glyoxylate + L-Glutamate <=> 2-Oxoglutarate + Glycine. Glycine + 2-Oxoglutarate <=> Glyoxylate + L-Glutamate (R00372, EC 2.6.1.-). Catalysed by 2-aminoadipate transaminase: LBPC_2593.
* Glyoxylate <=> Glycine. L-Alanine + Glyoxylate <=> Pyruvate + Glycine (R00369, EC 2.6.1.-). Catalysed by 2-aminoadipate transaminase: LBPC_2593.
* Glycine <=> Ammonia. Glycine + Tetrahydrofolate + NAD+ <=> 5,10-Methylenetetrahydrofolate + Ammonia + CO2 + NADH + H+ (R01221, EC 1.4.1.27). Catalysed by dihydrolipoyl dehydrogenase: LBPC_1240, LBPC_1369.
* Uridine <=> alpha-D-Ribose 1-phosphate. Uridine + Orthophosphate <=> Uracil + alpha-D-Ribose 1-phosphate (R01876, EC 2.4.2.2). Catalysed by pyrimidine-nucleoside phosphorylase: LBPC_2137.
* D-Ribulose 1-phosphate <=> Glycerone phosphate. D-Ribulose 1-phosphate <=> Glycerone phosphate + Glycolaldehyde (R12696, EC 4.1.2.17). Catalysed by L-fuculose-phosphate aldolase: LBPC_2622.
* Riboflavin <=> FMN. ATP + Riboflavin <=> ADP + FMN (R00549, EC 2.7.1.26). Catalysed by riboflavin kinase / FMN adenylyltransferase: LBPC_1491.
* FMN <=> FAD. ATP + FMN <=> Diphosphate + FAD (R00161, EC 2.7.7.2). Catalysed by riboflavin kinase / FMN adenylyltransferase: LBPC_1491.
* Adenylyl-[sulfur-carrier protein] <=> Thiocarboxy-[sulfur-carrier protein]. [Enzyme]-S-sulfanylcysteine + Adenylyl-[sulfur-carrier protein] + Reduced acceptor <=> AMP + Thiocarboxy-[sulfur-carrier protein] + [Enzyme]-cysteine + Acceptor (R07461, EC 2.8.1.4). Catalysed by tRNA uracil 4-sulfurtransferase: LBPC_1181.
* 4-Amino-5-hydroxymethyl-2-methylpyrimidine diphosphate + 2-(2-Carboxy-4-methylthiazol-5-yl)ethyl phosphate <=> Thiamin monophosphate. 4-Amino-5-hydroxymethyl-2-methylpyrimidine diphosphate + 2-(2-Carboxy-4-methylthiazol-5-yl)ethyl phosphate <=> Thiamin monophosphate + Diphosphate + CO2 (R10712, EC 2.5.1.3). Catalysed by thiamine-phosphate pyrophosphorylase: LBPC_0304.
* 1,4-Dihydroxy-2-naphthoate + all-trans-Polyprenyl diphosphate <=> Demethylmenaquinol. all-trans-Polyprenyl diphosphate + 1,4-Dihydroxy-2-naphthoate <=> Demethylmenaquinol + Diphosphate + CO2 (R10757, EC 2.5.1.74). Catalysed by 1,4-dihydroxy-2-naphthoate polyprenyltransferase: LBPC_2103, LBPC_2225.
* N-Succinyl-LL-2,6-diaminoheptanedioate <=> LL-2,6-Diaminoheptanedioate. N-Succinyl-LL-2,6-diaminoheptanedioate + H2O <=> Succinate + LL-2,6-Diaminoheptanedioate (R02734, EC 3.5.1.18). Catalysed by succinyl-diaminopimelate desuccinylase: LBPC_1101, LBPC_1708.
* Cob(II)yrinate a,c diamide <=> Adenosyl cobyrinate a,c diamide. 2 ATP + 2 Cob(II)yrinate a,c diamide + [Reduced NADPH---hemoprotein reductase] <=> 2 Triphosphate + 2 Adenosyl cobyrinate a,c diamide + [Oxidized NADPH---hemoprotein reductase] (R12184, EC 2.5.1.17). Catalysed by cob(I)alamin adenosyltransferase: LBPC_2215.
* Coproporphyrin III <=> Fe-coproporphyrin III. Fe-coproporphyrin III + 2 H+ <=> Coproporphyrin III + Fe2+ (R11329, EC 4.99.1.9). Catalysed by protoporphyrin/coproporphyrin ferrochelatase: LBPC_1927.
* Nicotinate D-ribonucleotide <=> Deamino-NAD+. ATP + Nicotinate D-ribonucleotide <=> Diphosphate + Deamino-NAD+ (R03005, EC 2.7.7.18). Catalysed by nicotinate-nucleotide adenylyltransferase: LBPC_1609.
* Deamino-NAD+ <=> NAD+. ATP + Deamino-NAD+ + Ammonia <=> AMP + Diphosphate + NAD+ (R00189, EC 6.3.1.5). Catalysed by NAD+ synthase: LBPC_1718.
* L-Leucine <=> 4-Methyl-2-oxopentanoate. L-Leucine + 2-Oxoglutarate <=> 4-Methyl-2-oxopentanoate + L-Glutamate (R01090, EC 2.6.1.42). Catalysed by branched-chain amino acid aminotransferase: LBPC_1980.
* 4-Methyl-2-oxopentanoate + Thiamin diphosphate <=> 3-Methyl-1-hydroxybutyl-ThPP + CO2 (R07601, EC 1.2.4.4). Catalysed by 2-oxoisovalerate dehydrogenase E1 component subunit alpha: LBPC_1368; 2-oxoisovalerate dehydrogenase E1 component subunit beta: LBPC_1367.
* 3-Methyl-1-hydroxybutyl-ThPP + Enzyme N6-(lipoyl)lysine <=> [Dihydrolipoyllysine-residue (2-methylpropanoyl)transferase] S-(3-methylbutanoyl)dihydrolipoyllysine + Thiamin diphosphate (R07602, EC 1.2.4.4). Catalysed by 2-oxoisovalerate dehydrogenase E1 component subunit alpha: LBPC_1368; 2-oxoisovalerate dehydrogenase E1 component subunit beta: LBPC_1367.
* [Dihydrolipoyllysine-residue (2-methylpropanoyl)transferase] S-(3-methylbutanoyl)dihydrolipoyllysine <=> 3-Methylbutanoyl-CoA + Enzyme N6-(dihydrolipoyl)lysine. 3-Methylbutanoyl-CoA + Enzyme N6-(dihydrolipoyl)lysine <=> CoA + [Dihydrolipoyllysine-residue (2-methylpropanoyl)transferase] S-(3-methylbutanoyl)dihydrolipoyllysine (R04097, EC 2.3.1.168). Catalysed by 2-oxoisovalerate dehydrogenase E2 component (dihydrolipoyl transacylase): LBPC_1366.
* Enzyme N6-(dihydrolipoyl)lysine <=> Enzyme N6-(lipoyl)lysine. Enzyme N6-(dihydrolipoyl)lysine + NAD+ <=> Enzyme N6-(lipoyl)lysine + NADH + H+ (R07618, EC 1.8.1.4). Catalysed by dihydrolipoyl dehydrogenase: LBPC_1240, LBPC_1369.
* D-Fructose 6-phosphate <=> D-Mannose 6-phosphate. D-Mannose 6-phosphate <=> D-Fructose 6-phosphate (R00772, EC 5.3.1.8). Catalysed by mannose-6-phosphate isomerase: LBPC_0275.
* 4-(Cytidine 5'-diphospho)-2-C-methyl-D-erythritol <=> 2-Phospho-4-(cytidine 5'-diphospho)-2-C-methyl-D-erythritol. 4-(Cytidine 5'-diphospho)-2-C-methyl-D-erythritol + ATP <=> 2-Phospho-4-(cytidine 5'-diphospho)-2-C-methyl-D-erythritol + ADP (R05634, EC 2.7.1.148). Catalysed by 4-diphosphocytidyl-2-C-methyl-D-erythritol kinase: LBPC_2540.
* Anthraniloyl-CoA <=> 2-Methylquinolin-4-ol. Anthraniloyl-CoA + 2 Malonyl-CoA <=> 2-Methylquinolin-4-ol + 3 CO2 + 3 CoA (R12049, EC 2.3.1.-). Catalysed by acyl carrier protein: LBPC_1536, LBPC_2053.
* Indoleglycerol phosphate <=> Indole. Indoleglycerol phosphate <=> Indole + D-Glyceraldehyde 3-phosphate (R02340, EC 4.2.1.20). Catalysed by tryptophan synthase alpha chain: LBPC_0058; tryptophan synthase beta chain: LBPC_0059.
* 2-Dehydropantoate <=> (R)-Pantoate. (R)-Pantoate + NADP+ <=> 2-Dehydropantoate + NADPH + H+ (R02472, EC 1.1.1.169). Catalysed by 2-dehydropantoate 2-reductase: LBPC_1365.
* 5,10-Methylenetetrahydrofolate <=> 5-Methyltetrahydrofolate. 5-Methyltetrahydrofolate + NAD+ <=> 5,10-Methylenetetrahydrofolate + NADH + H+ (R07168, EC 1.5.1.54). Catalysed by methylenetetrahydrofolate reductase (NADH): LBPC_0538.
* D-Galactonate <=> 2-Dehydro-3-deoxy-D-galactonate. D-Galactonate <=> 2-Dehydro-3-deoxy-D-galactonate + H2O (R03033, EC 4.2.1.6). Catalysed by galactonate dehydratase: LBPC_2606.
* Adenosine <=> Inosine. Adenosine + H2O <=> Inosine + Ammonia (R01560, EC 3.5.4.4). Catalysed by adenosine deaminase: LBPC_2138.
* Inosine <=> Hypoxanthine. Inosine + Orthophosphate <=> Hypoxanthine + alpha-D-Ribose 1-phosphate (R01863, EC 2.4.2.1). Catalysed by purine-nucleoside phosphorylase: LBPC_0263.
* Thiamin monophosphate <=> Thiamine. Thiamin monophosphate + H2O <=> Thiamine + Orthophosphate (R02135, EC 3.1.3.100). Catalysed by ribosome biogenesis GTPase / thiamine phosphate phosphatase: LBPC_1545.
* Thiamine <=> Thiamin diphosphate. ATP + Thiamine <=> AMP + Thiamin diphosphate (R00619, EC 2.7.6.2). Catalysed by thiamine pyrophosphokinase: LBPC_1543.
* L-Threonine <=> 2-Oxobutanoate. L-Threonine <=> 2-Oxobutanoate + Ammonia (R00996, EC 4.3.1.19). Catalysed by threonine dehydratase: LBPC_2115.
* (Gal)1 (GlcNAc)2 (S)1 <=> (Gal)1 (GlcNAc)1 (S)1. G13074 + H2O <=> G01391 + N-Acetyl-D-glucosamine (R07809, EC 3.2.1.52). Catalysed by hexosaminidase: LBPC_0274.
* (Gal)1 (GlcNAc)2 (S)2 <=> (Gal)1 (GlcNAc)1 (S)1. G13073 + H2O <=> G01391 + N-Acetyl-D-glucosamine 6-sulfate (R07810, EC 3.2.1.52). Catalysed by hexosaminidase: LBPC_0274.
* L-Tyrosine <=> 3-(4-Hydroxyphenyl)pyruvate. L-Tyrosine + 2-Oxoglutarate <=> 3-(4-Hydroxyphenyl)pyruvate + L-Glutamate (R00734, EC 2.6.1.9). Catalysed by histidinol-phosphate aminotransferase: LBPC_1349, LBPC_1359.
* L-Serine <=> Pyruvate. L-Serine <=> Pyruvate + Ammonia (R00220, EC 4.3.1.17, 4.3.1.19). Catalysed by L-serine dehydratase: LBPC_1123, LBPC_1124; threonine dehydratase: LBPC_2115.
* 1D-myo-Inositol 3-phosphate <=> myo-Inositol. 1D-myo-Inositol 3-phosphate + H2O <=> myo-Inositol + Orthophosphate (R01187, EC 3.1.3.25). Catalysed by myo-inositol-1(or 4)-monophosphatase: LBPC_1243.
* Dihydrolipoylprotein <=> Lipoylprotein. Dihydrolipoylprotein + NAD+ <=> Lipoylprotein + NADH + H+ (R03815, EC 1.8.1.4). Catalysed by dihydrolipoyl dehydrogenase: LBPC_1240, LBPC_1369.
* 1-Acyl-sn-glycerol 3-phosphate <=> Phosphatidate. Phosphatidate + CoA <=> 1-Acyl-sn-glycerol 3-phosphate + Acyl-CoA (R02241, EC 2.3.1.51). Catalysed by 1-acyl-sn-glycerol-3-phosphate acyltransferase: LBPC_1511.
* (S)-1-Pyrroline-5-carboxylate <=> L-Proline. L-Proline + NAD+ <=> (S)-1-Pyrroline-5-carboxylate + NADH + H+ (R01248, EC 1.5.1.2). Catalysed by pyrroline-5-carboxylate reductase: LBPC_1724.
* Chorismate <=> Prephenate (R01715, EC 5.4.99.5). Catalysed by chorismate mutase: LBPC_0982.
* Phenylpyruvate <=> L-Phenylalanine. L-Phenylalanine + 2-Oxoglutarate <=> Phenylpyruvate + L-Glutamate (R00694, EC 2.6.1.9). Catalysed by histidinol-phosphate aminotransferase: LBPC_1349, LBPC_1359.
* Succinate semialdehyde <=> Succinate. Succinate semialdehyde + NAD+ + H2O <=> Succinate + NADH + H+ (R00713, EC 1.2.1.16). Catalysed by succinate-semialdehyde dehydrogenase / glutarate-semialdehyde dehydrogenase: LBPC_2209.
* Succinate semialdehyde <=> Succinate. Succinate semialdehyde + NADP+ + H2O <=> Succinate + NADPH + H+ (R00714, EC 1.2.1.16, 1.2.1.79). Catalysed by succinate-semialdehyde dehydrogenase / glutarate-semialdehyde dehydrogenase: LBPC_2209.
